Pathway: Sulfur metabolism - Blattabacterium sp. (Nauphoeta cinerea)
KEGG pathway blu00920
Organism: Blattabacterium sp. (Nauphoeta cinerea) (Prokaryotes > Bacteria > Bacteroidota > Blattabacterium)
Derived from the reference map by orthology, which does not show that the pathway is active here.
Class: Metabolism > Energy metabolism

[Cysteine biosynthesis, serine => cysteine (module M00021, complete in this genome)]
1. L-Serine => O-Acetyl-L-serine. L-Serine + Acetyl-CoA <=> O-Acetyl-L-serine + CoA (R00586, EC 2.3.1.30). Catalysed by serine O-acetyltransferase: K645_1321.
2. O-Acetyl-L-serine + Hydrogen sulfide => L-Cysteine. O-Acetyl-L-serine + Hydrogen sulfide <=> L-Cysteine + Acetate (R00897, EC 2.5.1.47). Catalysed by cysteine synthase: K645_1326.

[Further reactions]
* Sulfite <=> Hydrogen sulfide. Hydrogen sulfide + 3 NADP+ + 3 H2O <=> Sulfite + 3 NADPH + 3 H+ (R00858, EC 1.8.1.2). Catalysed by sulfite reductase (NADPH) flavoprotein alpha-component: K645_1331.
* 3'-Phosphoadenylyl sulfate => Adenylyl sulfate. 3'-Phosphoadenylyl sulfate + H2O <=> Adenylyl sulfate + Orthophosphate (R00508, EC 3.1.3.7). Catalysed by bifunctional oligoribonuclease and PAP phosphatase NrnA: K645_2216.
* L-Homocysteine => Hydrogen sulfide. L-Homocysteine + H2O <=> Hydrogen sulfide + Ammonia + 2-Oxobutanoate (R01283, EC 4.4.1.2). Catalysed by cystathionine gamma-lyase / homocysteine desulfhydrase: K645_2681.

[Modules complete in this genome]
* Cysteine biosynthesis, serine => cysteine (M00021)
